One subsystem of NT5023 (franciscozorrilla/melanie_screen_GEMs), a genome-scale metabolic model of an organism or community that the file does not name: 157 reactions and 94 genes (part 2 of 2).
The model file names no subsystems; reactions are grouped by the subsystem or pathway that their identifiers have in BiGG, VMH, KEGG or MetaCyc, so a group may be only a fragment of its pathway.

85. Maltohexaose transport via ABC system (periplasm)
   ATP [cytosol] + H2O [cytosol] + Maltohexaose [periplasm] → ADP [cytosol] + H+ [cytosol] + Maltohexaose [cytosol] + Phosphate [cytosol]
   Genes: LR134354_1_2504 or LR134354_1_373 or (LR134354_1_1040 and LR134354_1_2504) or (LR134354_1_1040 and LR134354_1_373)

86. Maltose transport via PEP:Pyr PTS (periplasm)
   Phosphoenolpyruvate [cytosol] + Maltose [periplasm] → Maltose 6'-phosphate [cytosol] + Pyruvate [cytosol]
   Genes: LR134354_1_173 and LR134354_1_2533

87. L-methionine transport via ABC system (periplasm)
   ATP [cytosol] + H2O [cytosol] + L-Methionine [periplasm] → ADP [cytosol] + H+ [cytosol] + L-Methionine [cytosol] + Phosphate [cytosol]
   Genes: LR134354_1_708 or (LR134354_1_1773 and LR134354_1_1774) or (LR134354_1_1774 and LR134354_1_1775) or (LR134354_1_1773 and LR134354_1_1774 and LR134354_1_1775)

88. S-methylmethionine permease (periplasm)
   H+ [periplasm] + S-Methyl-L-methionine [periplasm] → H+ [cytosol] + S-Methyl-L-methionine [cytosol]
   Genes: LR134354_1_1402

89. Manganese (Mn+2) transport in via proton symport (periplasm)
   H+ [periplasm] + Mn2+ [periplasm] → H+ [cytosol] + Mn2+ [cytosol]
   Genes: LR134354_1_239 or LR134354_1_441

90. Nitrate transport via ABC system (periplasm), EC 3.6.3.26
   ATP [cytosol] + H2O [cytosol] + Nitrate [periplasm] → ADP [cytosol] + H+ [cytosol] + Nitrate [cytosol] + Phosphate [cytosol]
   Genes: LR134354_1_416 and LR134354_1_860

91. Ornithine transport via ABC system (periplasm), EC 3.6.3.21
   ATP [cytosol] + H2O [cytosol] + Ornithine [periplasm] → ADP [cytosol] + H+ [cytosol] + Ornithine [cytosol] + Phosphate [cytosol]
   Genes: LR134354_1_2082 or (LR134354_1_2082 and LR134354_1_2083)

92. Phosphatidate transport via ABC system (n-C12:0, periplasm)
   ATP [cytosol] + H2O [cytosol] + 1,2-didodecanoyl-sn-glycerol 3-phosphate [cytosol] → ADP [cytosol] + H+ [cytosol] + Phosphate [cytosol] + 1,2-didodecanoyl-sn-glycerol 3-phosphate [periplasm]
   Genes: LR134354_1_2469

93. Phosphatidate transport via ABC system (n-C14:0, periplasm)
   ATP [cytosol] + H2O [cytosol] + 1,2-ditetradecanoyl-sn-glycerol 3-phosphate [cytosol] → ADP [cytosol] + H+ [cytosol] + Phosphate [cytosol] + 1,2-ditetradecanoyl-sn-glycerol 3-phosphate [periplasm]
   Genes: LR134354_1_2469

94. Phosphatidate transport via ABC system (n-C14:1, periplasm)
   ATP [cytosol] + H2O [cytosol] + 1,2-ditetradec-7-enoyl-sn-glycerol 3-phosphate [cytosol] → ADP [cytosol] + H+ [cytosol] + Phosphate [cytosol] + 1,2-ditetradec-7-enoyl-sn-glycerol 3-phosphate [periplasm]
   Genes: LR134354_1_2469

95. Phosphatidate transport via ABC system (n-C16:0, periplasm)
   ATP [cytosol] + H2O [cytosol] + 1,2-dihexadecanoyl-sn-glycerol 3-phosphate [cytosol] → ADP [cytosol] + H+ [cytosol] + Phosphate [cytosol] + 1,2-dihexadecanoyl-sn-glycerol 3-phosphate [periplasm]
   Genes: LR134354_1_2469

96. Phosphatidate transport via ABC system (n-C16:1, periplasm)
   ATP [cytosol] + H2O [cytosol] + 1,2-dihexadec-9-enoyl-sn-glycerol 3-phosphate [cytosol] → ADP [cytosol] + H+ [cytosol] + Phosphate [cytosol] + 1,2-dihexadec-9-enoyl-sn-glycerol 3-phosphate [periplasm]
   Genes: LR134354_1_2469

97. Phosphatidate transport via ABC system (n-C18:0, periplasm)
   ATP [cytosol] + H2O [cytosol] + 1,2-dioctadecanoyl-sn-glycerol 3-phosphate [cytosol] → ADP [cytosol] + H+ [cytosol] + Phosphate [cytosol] + 1,2-dioctadecanoyl-sn-glycerol 3-phosphate [periplasm]
   Genes: LR134354_1_2469

98. Phosphatidate transport via ABC system (n-C18:1, periplasm)
   ATP [cytosol] + H2O [cytosol] + 1,2-dioctadec-11-enoyl-sn-glycerol 3-phosphate [cytosol] → ADP [cytosol] + H+ [cytosol] + Phosphate [cytosol] + 1,2-dioctadec-11-enoyl-sn-glycerol 3-phosphate [periplasm]
   Genes: LR134354_1_2469

99. Phenylacetic acid transport via sodium symport MSF
   Sodium [periplasm] + Phenylacetic acid [periplasm] ⇌ Sodium [cytosol] + Phenylacetic acid [cytosol]

100. Phosphatidylethanolamine transport via ABC system (n-C12:0, periplasm)
   ATP [cytosol] + H2O [cytosol] + Phosphatidylethanolamine (didodecanoyl, n-C12:0) [cytosol] → ADP [cytosol] + H+ [cytosol] + Phosphate [cytosol] + Phosphatidylethanolamine (didodecanoyl, n-C12:0) [periplasm]
   Genes: LR134354_1_2469 or LR134354_1_634

101. Phosphatidylethanolamine transport via ABC system (n-C14:0, periplasm)
   ATP [cytosol] + H2O [cytosol] + Phosphatidylethanolamine (ditetradecanoyl, n-C14:0) [cytosol] → ADP [cytosol] + H+ [cytosol] + Phosphate [cytosol] + Phosphatidylethanolamine (ditetradecanoyl, n-C14:0) [periplasm]
   Genes: LR134354_1_2469

102. Phosphatidylethanolamine transport via ABC system (n-C14:1, periplasm)
   ATP [cytosol] + H2O [cytosol] + Phosphatidylethanolamine (ditetradec-7-enoyl, n-C14:1) [cytosol] → ADP [cytosol] + H+ [cytosol] + Phosphate [cytosol] + Phosphatidylethanolamine (ditetradec-7-enoyl, n-C14:1) [periplasm]
   Genes: LR134354_1_2469

103. Phosphatidylethanolamine transport via ABC system (n-C16:0, periplasm)
   ATP [cytosol] + H2O [cytosol] + Phosphatidylethanolamine (dihexadecanoyl, n-C16:0) [cytosol] → ADP [cytosol] + H+ [cytosol] + Phosphate [cytosol] + Phosphatidylethanolamine (dihexadecanoyl, n-C16:0) [periplasm]
   Genes: LR134354_1_2469 or LR134354_1_634

104. Phosphatidylethanolamine transport via ABC system (n-C16:1, periplasm)
   ATP [cytosol] + H2O [cytosol] + Phosphatidylethanolamine (dihexadec-9enoyl, n-C16:1) [cytosol] → ADP [cytosol] + H+ [cytosol] + Phosphate [cytosol] + Phosphatidylethanolamine (dihexadec-9enoyl, n-C16:1) [periplasm]
   Genes: LR134354_1_2469 or LR134354_1_634

105. Phosphatidylethanolamine transport via ABC system (n-C18:0, periplasm)
   ATP [cytosol] + H2O [cytosol] + Phosphatidylethanolamine (dioctadecanoyl, n-C18:0) [cytosol] → ADP [cytosol] + H+ [cytosol] + Phosphate [cytosol] + Phosphatidylethanolamine (dioctadecanoyl, n-C18:0) [periplasm]
   Genes: LR134354_1_2469 or LR134354_1_634

106. Phosphatidylethanolamine transport via ABC system (n-C18:1, periplasm)
   ATP [cytosol] + H2O [cytosol] + Phosphatidylethanolamine (dioctadec-11-enoyl, n-C18:1) [cytosol] → ADP [cytosol] + H+ [cytosol] + Phosphate [cytosol] + Phosphatidylethanolamine (dioctadec-11-enoyl, n-C18:1) [periplasm]
   Genes: LR134354_1_2469 or LR134354_1_634

107. Phosphatidylglycerol transport via ABC system (n-C12:0, periplasm)
   ATP [cytosol] + H2O [cytosol] + Phosphatidylglycerol (didodecanoyl, n-C12:0) [cytosol] → ADP [cytosol] + H+ [cytosol] + Phosphate [cytosol] + Phosphatidylglycerol (didodecanoyl, n-C12:0) [periplasm]
   Genes: LR134354_1_2469

108. Phosphatidylglycerol transport via ABC system (n-C14:0, periplasm)
   ATP [cytosol] + H2O [cytosol] + Phosphatidylglycerol (ditetradecanoyl, n-C14:0) [cytosol] → ADP [cytosol] + H+ [cytosol] + Phosphate [cytosol] + Phosphatidylglycerol (ditetradecanoyl, n-C14:0) [periplasm]
   Genes: LR134354_1_2469

109. Phosphatidylglycerol transport via ABC system (n-C14:1, periplasm)
   ATP [cytosol] + H2O [cytosol] + Phosphatidylglycerol (ditetradec-7-enoyl, n-C14:1) [cytosol] → ADP [cytosol] + H+ [cytosol] + Phosphate [cytosol] + Phosphatidylglycerol (ditetradec-7-enoyl, n-C14:1) [periplasm]
   Genes: LR134354_1_2469

110. Phosphatidylglycerol transport via ABC system (n-C16:0, periplasm)
   ATP [cytosol] + H2O [cytosol] + Phosphatidylglycerol (dihexadecanoyl, n-C16:0) [cytosol] → ADP [cytosol] + H+ [cytosol] + Phosphate [cytosol] + Phosphatidylglycerol (dihexadecanoyl, n-C16:0) [periplasm]
   Genes: LR134354_1_2469

111. Phosphatidylglycerol transport via ABC system (n-C16:1, periplasm)
   ATP [cytosol] + H2O [cytosol] + Phosphatidylglycerol (dihexadec-9-enoyl, n-C16:1) [cytosol] → ADP [cytosol] + H+ [cytosol] + Phosphate [cytosol] + Phosphatidylglycerol (dihexadec-9-enoyl, n-C16:1) [periplasm]
   Genes: LR134354_1_2469

112. Phosphatidylglycerol transport via ABC system (n-C18:0, periplasm)
   ATP [cytosol] + H2O [cytosol] + Phosphatidylglycerol (dioctadecanoyl, n-C18:0) [cytosol] → ADP [cytosol] + H+ [cytosol] + Phosphate [cytosol] + Phosphatidylglycerol (dioctadecanoyl, n-C18:0) [periplasm]
   Genes: LR134354_1_2469

113. Phosphatidylglycerol transport via ABC system (n-C18:1, periplasm)
   ATP [cytosol] + H2O [cytosol] + Phosphatidylglycerol (dioctadec-11-enoyl, n-C18:1) [cytosol] → ADP [cytosol] + H+ [cytosol] + Phosphate [cytosol] + Phosphatidylglycerol (dioctadec-11-enoyl, n-C18:1) [periplasm]
   Genes: LR134354_1_2469

114. Phosphatidylglycerophosphate transport via ABC system (n-C12:0, periplasm)
   ATP [cytosol] + H2O [cytosol] + Phosphatidylglycerophosphate (didodecanoyl, n-C12:0) [cytosol] → ADP [cytosol] + H+ [cytosol] + Phosphate [cytosol] + Phosphatidylglycerophosphate (didodecanoyl, n-C12:0) [periplasm]
   Genes: LR134354_1_2469 or LR134354_1_634

115. Phosphatidylglycerophosphate transport via ABC system (n-C14:0, periplasm)
   ATP [cytosol] + H2O [cytosol] + Phosphatidylglycerophosphate (ditetradecanoyl, n-C14:0) [cytosol] → ADP [cytosol] + H+ [cytosol] + Phosphate [cytosol] + Phosphatidylglycerophosphate (ditetradecanoyl, n-C14:0) [periplasm]
   Genes: LR134354_1_2469

116. Phosphatidylglycerophosphate transport via ABC system (n-C14:1, periplasm)
   ATP [cytosol] + H2O [cytosol] + Phosphatidylglycerophosphate (ditetradec-7-enoyl, n-C14:1) [cytosol] → ADP [cytosol] + H+ [cytosol] + Phosphate [cytosol] + Phosphatidylglycerophosphate (ditetradec-7-enoyl, n-C14:1) [periplasm]
   Genes: LR134354_1_2469

117. Phosphatidylglycerophosphate transport via ABC system (n-C16:0, periplasm)
   ATP [cytosol] + H2O [cytosol] + Phosphatidylglycerophosphate (dihexadecanoyl, n-C16:0) [cytosol] → ADP [cytosol] + H+ [cytosol] + Phosphate [cytosol] + Phosphatidylglycerophosphate (dihexadecanoyl, n-C16:0) [periplasm]
   Genes: LR134354_1_2469 or LR134354_1_634

118. Phosphatidylglycerophosphate transport via ABC system (n-C16:1, periplasm)
   ATP [cytosol] + H2O [cytosol] + Phosphatidylglycerophosphate (dihexadec-9-enoyl, n-C16:1) [cytosol] → ADP [cytosol] + H+ [cytosol] + Phosphate [cytosol] + Phosphatidylglycerophosphate (dihexadec-9-enoyl, n-C16:1) [periplasm]
   Genes: LR134354_1_2469 or LR134354_1_634

119. Phosphatidylglycerophosphate transport via ABC system (n-C18:0, periplasm)
   ATP [cytosol] + H2O [cytosol] + Phosphatidylglycerophosphate (dioctadecanoyl, n-C18:0) [cytosol] → ADP [cytosol] + H+ [cytosol] + Phosphate [cytosol] + Phosphatidylglycerophosphate (dioctadecanoyl, n-C18:0) [periplasm]
   Genes: LR134354_1_2469 or LR134354_1_634

120. Phosphatidylglycerophosphate transport via ABC system (n-C18:1, periplasm)
   ATP [cytosol] + H2O [cytosol] + Phosphatidylglycerophosphate (dioctadec-11-enoyl, n-C18:1) [cytosol] → ADP [cytosol] + H+ [cytosol] + Phosphate [cytosol] + Phosphatidylglycerophosphate (dioctadec-11-enoyl, n-C18:1) [periplasm]
   Genes: LR134354_1_2469 or LR134354_1_634

121. Protoheme transport via ABC system (periplasm), EC 3.6.3.41
   ATP [cytosol] + H2O [cytosol] + Protoheme [cytosol] → ADP [cytosol] + H+ [cytosol] + Phosphate [cytosol] + Protoheme [periplasm]
   Genes: LR134354_1_100 or LR134354_1_519

122. L-phenylalanine reversible transport via proton symport (periplasm)
   H+ [periplasm] + L-Phenylalanine [periplasm] ⇌ H+ [cytosol] + L-Phenylalanine [cytosol]
   Genes: LR134354_1_2499 or LR134354_1_84

123. Na+/Propionate symporter (periplasm)
   Sodium [periplasm] + Propionate (n-C3:0) [periplasm] → Sodium [cytosol] + Propionate (n-C3:0) [cytosol]
   Genes: LR134354_1_59

124. L-proline transport via ABC system (periplasm)
   ATP [cytosol] + H2O [cytosol] + L-Proline [periplasm] → ADP [cytosol] + H+ [cytosol] + Phosphate [cytosol] + L-Proline [cytosol]
   Genes: LR134354_1_1077 or LR134354_1_557 or LR134354_1_708 or (LR134354_1_104 and LR134354_1_239 and LR134354_1_753 and LR134354_1_860)

125. L-proline reversible transport via proton symport (periplasm)
   H+ [periplasm] + L-Proline [periplasm] ⇌ H+ [cytosol] + L-Proline [cytosol]

126. Na+/Proline-L symporter (periplasm)
   Sodium [periplasm] + L-Proline [periplasm] → Sodium [cytosol] + L-Proline [cytosol]
   Genes: LR134354_1_59

127. Putrescine transport via ABC system (periplasm), EC 3.6.3.31
   ATP [cytosol] + H2O [cytosol] + Putrescine [periplasm] → ADP [cytosol] + H+ [cytosol] + Phosphate [cytosol] + Putrescine [cytosol]
   Genes: LR134354_1_1803 or LR134354_1_2424 or LR134354_1_320 or LR134354_1_654

128. D-ribose transport via ABC system (periplasm), EC 3.6.3.17
   ATP [cytosol] + H2O [cytosol] + D-Ribose [periplasm] → ADP [cytosol] + H+ [cytosol] + Phosphate [cytosol] + D-Ribose [cytosol]
   Genes: LR134354_1_1067 or LR134354_1_2401 or LR134354_1_437 or LR134354_1_551 or (LR134354_1_2401 and LR134354_1_437) or (LR134354_1_437 and LR134354_1_733)

129. Salmochelin S4 transport via ABC system periplasm
   ATP [cytosol] + H2O [cytosol] + Salmochelin-S4 [cytosol] → ADP [cytosol] + H+ [cytosol] + Phosphate [cytosol] + Salmochelin-S4 [periplasm]
   Genes: LR134354_1_2331 or LR134354_1_427

130. L-serine reversible transport via proton symport (periplasm)
   H+ [periplasm] + L-Serine [periplasm] ⇌ H+ [cytosol] + L-Serine [cytosol]

131. Sulfite transport via ABC system (periplasm)
   ATP [cytosol] + H2O [cytosol] + Sulfite [periplasm] → ADP [cytosol] + H+ [cytosol] + Phosphate [cytosol] + Sulfite [cytosol]
   Genes: LR134354_1_654

132. Spermidine transport via ABC system (periplasm), EC 3.6.3.31
   ATP [cytosol] + H2O [cytosol] + Spermidine [periplasm] → ADP [cytosol] + H+ [cytosol] + Phosphate [cytosol] + Spermidine [cytosol]
   Genes: LR134354_1_320 or LR134354_1_654

133. Sucrose transport via PEP:Pyr  (periplasm)
   Phosphoenolpyruvate [cytosol] + Sucrose [periplasm] → Pyruvate [cytosol] + Sucrose 6-phosphate [cytosol]
   Genes: LR134354_1_173 and LR134354_1_2533

134. Trehalose transport via PEP:Pyr PTS (periplasm), EC 2.7.1.69
   Phosphoenolpyruvate [cytosol] + Trehalose [periplasm] → Pyruvate [cytosol] + Alpha,alpha'-Trehalose 6-phosphate [cytosol]
   Genes: LR134354_1_173 and LR134354_1_2533

135. L-tryptophan reversible transport via proton symport (periplasm)
   H+ [periplasm] + L-Tryptophan [periplasm] ⇌ H+ [cytosol] + L-Tryptophan [cytosol]
   Genes: LR134354_1_2499 or LR134354_1_84

136. L-tyrosine reversible transport via proton symport (periplasm)
   H+ [periplasm] + L-Tyrosine [periplasm] ⇌ H+ [cytosol] + L-Tyrosine [cytosol]
   Genes: LR134354_1_2499 or LR134354_1_84

137. Uracil transport in via proton symport (periplasm)
   H+ [periplasm] + Uracil [periplasm] → H+ [cytosol] + Uracil [cytosol]
   Genes: LR134354_1_1693

138. Uridine transport in via proton symport (periplasm)
   H+ [periplasm] + Uridine [periplasm] ⇌ H+ [cytosol] + Uridine [cytosol]

139. L-valine transport via ABC system (periplasm)
   ATP [cytosol] + H2O [cytosol] + L-Valine [periplasm] → ADP [cytosol] + H+ [cytosol] + Phosphate [cytosol] + L-Valine [cytosol]
   Genes: LR134354_1_576 or LR134354_1_708 or (LR134354_1_1040 and LR134354_1_576) or (LR134354_1_104 and LR134354_1_577 and LR134354_1_753) or (LR134354_1_1963 and LR134354_1_576 and LR134354_1_577) or (LR134354_1_1963 and LR134354_1_579 and LR134354_1_753)

140. L-valine reversible transport via proton symport (periplasm)
   H+ [periplasm] + L-Valine [periplasm] ⇌ H+ [cytosol] + L-Valine [cytosol]
   Genes: LR134354_1_1093

141. Xanthine transport in via proton symport (periplasm)
   H+ [periplasm] + Xanthine [periplasm] → H+ [cytosol] + Xanthine [cytosol]
   Genes: LR134354_1_1668

142. Xanthine reversible transport (periplasm)
   Xanthine [periplasm] ⇌ Xanthine [cytosol]

143. D-xylose transport via ABC system (periplasm)
   ATP [cytosol] + H2O [cytosol] + D-Xylose [periplasm] → ADP [cytosol] + H+ [cytosol] + Phosphate [cytosol] + D-Xylose [cytosol]
   Genes: LR134354_1_1963

144. L-arabinose transport via proton symport (periplasm)
   L-Arabinose [periplasm] + H+ [periplasm] ⇌ L-Arabinose [cytosol] + H+ [cytosol]
   Genes: LR134354_1_342

145. L-arabinose transport via proton antiport (periplasm)
   L-Arabinose [cytosol] + H+ [periplasm] → H+ [cytosol] + L-Arabinose [periplasm]
   Genes: LR134354_1_2222 or LR134354_1_831

146. Arsenate reversible transport via symport (periplasm)
   H+ [periplasm] + Arsenate [periplasm] ⇌ Arsenate [cytosol] + H+ [cytosol]
   Genes: LR134354_1_1687

147. Arsenate transporter via sodium antiport (periplasm)
   Arsenate [cytosol] + Sodium [periplasm] → Sodium [cytosol] + Arsenate [periplasm]

148. Chromate transport via ABC system (periplasm)
   ATP [cytosol] + H2O [cytosol] + Chromate [periplasm] → ADP [cytosol] + H+ [cytosol] + Phosphate [cytosol] + Chromate [cytosol]
   Genes: LR134354_1_654

149. Chromate transport out via proton antiport (cytoplasm to periplasm)
   H+ [periplasm] + Chromate [cytosol] → H+ [cytosol] + Chromate [periplasm]

150. L-cysteine export via ABC system (cytoplasm to periplasm), EC 3.6.3.21
   ATP [cytosol] + L-Cysteine [cytosol] + H2O [cytosol] → ADP [cytosol] + H+ [cytosol] + Phosphate [cytosol] + L-Cysteine [periplasm]
   Genes: LR134354_1_427 or (LR134354_1_426 and LR134354_1_427)

151. L-cysteine uptake via ABC system (periplasm), EC 3.6.3.21
   ATP [cytosol] + H2O [cytosol] + L-Cysteine [periplasm] → ADP [cytosol] + L-Cysteine [cytosol] + H+ [cytosol] + Phosphate [cytosol]
   Genes: LR134354_1_2018 and LR134354_1_2082 and LR134354_1_761

152. Glutathione export via ABC system (cytoplasm to periplasm)
   ATP [cytosol] + Reduced glutathione [cytosol] + H2O [cytosol] → ADP [cytosol] + H+ [cytosol] + Phosphate [cytosol] + Reduced glutathione [periplasm]
   Genes: LR134354_1_427 or (LR134354_1_426 and LR134354_1_427)

153. Reduced glutathione via ABC system (periplasm)
   ATP [cytosol] + H2O [cytosol] + Reduced glutathione [periplasm] → ADP [cytosol] + Reduced glutathione [cytosol] + H+ [cytosol] + Phosphate [cytosol]
   Genes: (LR134354_1_2074 and LR134354_1_54 and LR134354_1_646) or (LR134354_1_53 and LR134354_1_54 and LR134354_1_646) or (LR134354_1_1515 and LR134354_1_53 and LR134354_1_54 and LR134354_1_646) or (LR134354_1_2074 and LR134354_1_53 and LR134354_1_54 and LR134354_1_646) or (LR134354_1_2074 and LR134354_1_54 and LR134354_1_646 and LR134354_1_832) or (LR134354_1_2074 and LR134354_1_54 and LR134354_1_832 and LR134354_1_921)

154. Melibiose transport in via symport (periplasm)
   H+ [periplasm] + Melibiose [periplasm] → H+ [cytosol] + Melibiose [cytosol]
   Genes: LR134354_1_2396 or LR134354_1_264 or LR134354_1_659

155. Melibiose transport in via antiport (periplasm)
   Melibiose [cytosol] + H+ [periplasm] → H+ [cytosol] + Melibiose [periplasm]
   Genes: LR134354_1_2222 or LR134354_1_831

156. L-threonine transport via ABC system (periplasm)
   ATP [cytosol] + H2O [cytosol] + L-Threonine [periplasm] → ADP [cytosol] + H+ [cytosol] + Phosphate [cytosol] + L-Threonine [cytosol]
   Genes: LR134354_1_576 or (LR134354_1_1040 and LR134354_1_576) or (LR134354_1_1963 and LR134354_1_576 and LR134354_1_577)

157. L-threonine efflux transport via proton antiport (periplasm)
   L-Threonine [cytosol] + H+ [periplasm] → H+ [cytosol] + L-Threonine [periplasm]
   Genes: LR134354_1_1436

Subsystem: Transport, Inner Membrane